GDP-mannose biosynthesis in Alistipes sp. HGB5
Subsystem of Generated by homology with MetaCyc database (JunGeng/Microbiota-D3), a genome-scale metabolic model of Alistipes sp. HGB5. It holds 3 reactions and 3 genes.

reaction | equation | compartment | EC | gene rule | PMID
2.7.7.13-RXN: GDP-D-mannose pyrophosphorylase;mannose-1-phosphate-guanyltransferase;mannose-1-phosphate guanylyltransferase | GTP + alpha-D-mannose 1-phosphate + H+ => GDP-alpha-D-mannose + diphosphate | system | 2.7.7.13 | WP_083817589.1 | -
PHOSMANMUT-RXN: phosphomannomutase;phosphomannose mutase | alpha-D-mannose 1-phosphate <=> D-mannose-6-phosphate | system | 5.4.2.8 | WP_009598962.1 | -
PGLUCISOM-RXN: phosphohexose isomerase;phosphoglucose isomerase;glucose-6-phosphate isomerase;Glucose-6-phosphate isomerase;glucose 6-phosphate isomerase | D-glucose-6-phosphate <=> beta-D-fructofuranose 6-phosphate | system | 5.3.1.9 | WP_009596512.1 | -